SRR9220233.asm1 (Gibbons-Lab/2021_microbiome_course_data): Lipids
Organism: an organism or community that the file does not name
4 reactions and 2 genes.
The model file names no subsystems; reactions are grouped by the subsystem or pathway that their identifiers have in BiGG, VMH, KEGG or MetaCyc, so a group may be only a fragment of its pathway.

reaction | equation | compartment | EC | gene rule | PMID
ECOAH2c: Enoyl CoA hydratase  bacterial | 2-Methylprop-2-enoyl-CoA + H2O + H+ <-> S 3 Hydroxyisobutyryl CoA C25H38N7O18P3S | cytosol | 4.2.1.17 | - | -
HACD1_1: 3 hydroxyacyl CoA dehydrogenase  acetoacetyl CoA | Acetoacetyl-CoA + H+ + Nicotinamide adenine dinucleotide - reduced <-> S 3 Hydroxybutyryl CoA + Nicotinamide adenine dinucleotide | cytosol | 1.1.1.35 | k141_12_239 | -
HACOADr: 3 hydroxyacyl CoA dehydrogenase | 3-Hydroxy-2-methylpropanoate + Nicotinamide adenine dinucleotide -> H+ + S Methylmalonate semialdehyde + Nicotinamide adenine dinucleotide - reduced | cytosol | - | k141_12_239 | -
KAS2: B-ketoacyl synthetase (n-C14:0) | Acetyl-CoA + 17 H+ + 6 Malonyl CoA + 12 Nicotinamide adenine dinucleotide phosphate - reduced -> 6 CO2 + 7 Coenzyme A + 5 H2O + 12 Nicotinamide adenine dinucleotide phosphate + Tetradecanoate (n-C14:0) | cytosol | 2.3.1.41 | k141_12_316 | -

Genes: k141_12_239, k141_12_316